BiGGr 562_13960: Nucleotide Salvage Pathway
Organism: Escherichia coli (genome 562.13960)
128 reactions and 84 genes.
The model file names no subsystems; reactions are grouped by the subsystem or pathway that their identifiers have in BiGG, VMH, KEGG or MetaCyc, so a group may be only a fragment of its pathway.

- P(1),P(5)-bis(5'-adenosyl) pentaphosphate(5-) + H2O => ADP(3-) + ATP(4-) + 2 hydron in the cytosol. Ap5A hydrolase (EC 3.6.1.61), encoded by JNBFECAK_00046.
- ATP(4-) + dGDP(3-) <=> ADP(3-) + dGTP(4-) in the cytosol. nucleoside-diphosphate kinase (ATP:dGDP) (EC 2.7.4.6), encoded by JNBFECAK_00469 or JNBFECAK_02516.
- ATP(4-) + dUDP(3-) <=> ADP(3-) + dUTP(4-) in the cytosol. nucleoside-diphosphate kinase (ATP:dUDP) (EC 2.7.4.6), encoded by JNBFECAK_00469 or JNBFECAK_02516.
- ATP(4-) + dADP(3-) <=> ADP(3-) + dATP(4-) in the cytosol. nucleoside-diphosphate kinase (ATP:dADP) (EC 2.7.4.6), encoded by JNBFECAK_00469 or JNBFECAK_02516.
- adenosine 5'-monophosphate(2-) + ITP(4-) <=> ADP(3-) + IDP(3-) in the cytosol. adentylate kinase (ITP), encoded by JNBFECAK_00469.
- ATP(4-) + uridine 5'-monophosphate(2-) <=> ADP(3-) + UDP(3-) in the cytosol. UMP kinase (EC 2.7.4.14, 2.7.4.22, 2.7.4.4), encoded by JNBFECAK_00960 or JNBFECAK_00165.
- ATP(4-) + dCDP(3-) <=> ADP(3-) + dCTP(4-) in the cytosol. nucleoside-diphosphate kinase (ATP:dCDP) (EC 2.7.4.6), encoded by JNBFECAK_00469 or JNBFECAK_02516.
- adenosine 5'-monophosphate(2-) + ATP(4-) <=> 2 ADP(3-) in the cytosol. adenylate kinase (EC 2.7.4.3), encoded by JNBFECAK_00469.
- ATP(4-) + UDP(3-) <=> ADP(3-) + UTP(4-) in the cytosol. nucleoside-diphosphate kinase (ATP:UDP) (EC 2.7.4.6), encoded by JNBFECAK_00469 or JNBFECAK_02516.
- ATP(4-) + CDP(3-) <=> ADP(3-) + CTP(4-) in the cytosol. nucleoside-diphosphate kinase (ATP:CDP) (EC 2.7.4.6), encoded by JNBFECAK_02516 or JNBFECAK_00469.
- ATP(4-) + dTDP(3-) <=> ADP(3-) + dTTP(4-) in the cytosol. nucleoside-diphosphate kinase (ATP:dTDP) (EC 2.7.4.6), encoded by JNBFECAK_00469 or JNBFECAK_02516.
- ATP(4-) + 2'-deoxyguanosine 5'-monophosphate(2-) <=> ADP(3-) + dGDP(3-) in the cytosol. deoxyguanylate kinase (dGMP:ATP) (EC 2.7.4.12, 2.7.4.13, 2.7.4.8), encoded by JNBFECAK_03641.
- ATP(4-) + dTMP(2-) <=> ADP(3-) + dTDP(3-) in the cytosol. dTMP kinase (EC 2.7.4.12, 2.7.4.13, 2.7.4.9), encoded by JNBFECAK_01145.
- ATP(4-) + GDP(3-) <=> ADP(3-) + GTP(4-) in the cytosol. nucleoside-diphosphate kinase (ATP:GDP) (EC 2.7.4.6), encoded by JNBFECAK_00469 or JNBFECAK_02516.
- adenosine 5'-monophosphate(2-) + GTP(4-) <=> ADP(3-) + GDP(3-) in the cytosol. adentylate kinase (GTP) (EC 2.7.4.10, 2.7.4.4), encoded by JNBFECAK_00469.
- ATP(4-) + cytidine 5'-monophosphate(2-) <=> ADP(3-) + CDP(3-) in the cytosol. cytidylate kinase (CMP) (EC 2.7.4.14, 2.7.4.25), encoded by JNBFECAK_00960.
- ATP(4-) + 2'-deoxycytosine 5'-monophosphate(2-) <=> ADP(3-) + dCDP(3-) in the cytosol. cytidylate kinase (dCMP) (EC 2.7.4.13, 2.7.4.14, 2.7.4.25), encoded by JNBFECAK_00960.
- ATP(4-) + guanosine 5'-monophosphate(2-) <=> ADP(3-) + GDP(3-) in the cytosol. guanylate kinase (GMP:ATP) (EC 2.7.4.8), encoded by JNBFECAK_03641.
- ATP(4-) + 2'-deoxyadenosine 5'-monophosphate(2-) <=> ADP(3-) + dADP(3-) in the cytosol. deoxyadenylate kinase (EC 2.7.4.11, 2.7.4.13, 2.7.4.3), encoded by JNBFECAK_00469.
- GDP(3-) + H2O => guanosine 5'-monophosphate(2-) + hydron + phosphate in the cytosol. nucleoside-diphosphatase (GDP) (EC 3.6.1.42, 3.6.1.5, 3.6.1.6), encoded by JNBFECAK_01181 or JNBFECAK_03607.
- guanosine 5'-monophosphate(2-) + H2O => guanosine + phosphate in the cytosol. 5'-nucleotidase (GMP) (EC 3.1.3.5), encoded by JNBFECAK_02737 or JNBFECAK_03383 or JNBFECAK_02363 or JNBFECAK_00665.
- guanosine + phosphate <=> guanine + alpha-D-ribose 1-phosphate(2-) in the cytosol. purine-nucleoside phosphorylase (Guanosine) (EC 2.4.2.1, 2.4.2.15), encoded by JNBFECAK_02410 or JNBFECAK_04389.
- guanine + 5-O-phosphonato-alpha-D-ribofuranosyl diphosphate(5-) => guanosine 5'-monophosphate(2-) + diphosphate(3-) in the cytosol. guanine phosphoribosyltransferase (EC 2.4.2.22, 2.4.2.7, 2.4.2.8), encoded by JNBFECAK_00120 or JNBFECAK_00235.
- ATP(4-) + hydron + nicotinate D-ribonucleotide(2-) <=> deamido-NAD(2-) + diphosphate(3-) in the cytosol. nicotinate-nucleotide adenylyltransferase (EC 2.7.7.1, 2.7.7.18), encoded by JNBFECAK_00633.
- 2'-deoxyguanosine + phosphate <=> 2-deoxy-alpha-D-ribose 1-phosphate(2-) + guanine in the cytosol. purine-nucleoside phosphorylase (Deoxyguanosine) (EC 2.4.2.1, 2.4.2.4), encoded by JNBFECAK_02410 or JNBFECAK_04389.
- phosphate + thymidine <=> 2-deoxy-alpha-D-ribose 1-phosphate(2-) + thymine in the cytosol. thymidine phosphorylase (EC 2.4.2.2, 2.4.2.4), encoded by JNBFECAK_04387.
- 2'-deoxyinosine + phosphate <=> 2-deoxy-alpha-D-ribose 1-phosphate(2-) + hypoxanthine in the cytosol. purine-nucleoside phosphorylase (Deoxyinosine) (EC 2.4.2.1, 2.4.2.4), encoded by JNBFECAK_04389 or JNBFECAK_02410.
- hypoxanthine + 5-O-phosphonato-alpha-D-ribofuranosyl diphosphate(5-) => IMP(2-) + diphosphate(3-) in the cytosol. hypoxanthine phosphoribosyltransferase (Hypoxanthine) (EC 2.4.2.8), encoded by JNBFECAK_00235 or JNBFECAK_00120.
- H2O + IMP(2-) => inosine + phosphate in the cytosol. 5'-nucleotidase (IMP) (EC 3.1.3.5, 3.1.3.99), encoded by JNBFECAK_02737 or JNBFECAK_03383.
- inosine + phosphate <=> hypoxanthine + alpha-D-ribose 1-phosphate(2-) in the cytosol. purine-nucleoside phosphorylase (Inosine) (EC 2.4.2.1, 2.4.2.15), encoded by JNBFECAK_02410 or JNBFECAK_04389.
- H2O + hypoxanthine + NAD(1-) => hydron + NADH(2-) + 7H-xanthine in the cytosol. hypoxanthine dehydrogenase (EC 1.17.1.4), encoded by JNBFECAK_02860 and JNBFECAK_02861 and JNBFECAK_02862.
- adenosine + H2O + hydron => inosine + ammonium in the cytosol. Adenosine deaminase (EC 3.5.4.4), encoded by JNBFECAK_01626.
- ATP(4-) + inosine => ADP(3-) + hydron + IMP(2-) in the cytosol. insosine kinase (EC 2.7.1.73), encoded by JNBFECAK_00472.
- 2'-deoxyadenosine + H2O + hydron => 2'-deoxyinosine + ammonium in the cytosol. Deoxyadenosine deaminase (EC 3.5.4.4), encoded by JNBFECAK_01626.
- adenine + H2O + hydron => hypoxanthine + ammonium in the cytosol. adenine deaminase (EC 3.5.4.2), encoded by JNBFECAK_03659.
- cytidine + H2O + hydron => ammonium + uridine in the cytosol. cytidine deaminase (EC 3.5.4.5), encoded by JNBFECAK_02143.
- phosphate + uridine <=> alpha-D-ribose 1-phosphate(2-) + uracil in the cytosol. pyrimidine-nucleoside phosphorylase (uracil) (EC 2.4.2.2, 2.4.2.3), encoded by JNBFECAK_03823.
- adenosine + phosphate <=> adenine + alpha-D-ribose 1-phosphate(2-) in the cytosol. purine-nucleoside phosphorylase (Adenosine) (EC 2.4.2.1), encoded by JNBFECAK_04389.
- adenine + 5-O-phosphonato-alpha-D-ribofuranosyl diphosphate(5-) => adenosine 5'-monophosphate(2-) + diphosphate(3-) in the cytosol. adenine phosphoribosyltransferase (EC 2.4.2.7, 2.4.2.8), encoded by JNBFECAK_00464.
- adenosine 5'-monophosphate(2-) + H2O => adenosine + phosphate in the cytosol. 5'-nucleotidase (AMP) (EC 3.1.3.5), encoded by JNBFECAK_02737 or JNBFECAK_02363 or JNBFECAK_03383 or JNBFECAK_00665.
- adenosine + ATP(4-) => ADP(3-) + adenosine 5'-monophosphate(2-) + hydron in the cytosol. adenosine kinase (EC 2.7.1.20, 2.7.1.74), encoded by JNBFECAK_00469.
- adenosine 5'-monophosphate(2-) + H2O => adenine + D-ribofuranose 5-phosphate(2-) in the cytosol. AMP nucleosidase (EC 3.2.2.4), encoded by JNBFECAK_01982.
- 2'-deoxycytidine + H2O + hydron => 2'-deoxyuridine + ammonium in the cytosol. deoxycytidine deaminase (EC 3.5.4.5), encoded by JNBFECAK_02143.
- ATP(4-) + 2'-deoxyuridine => ADP(3-) + dUMP(2-) + hydron in the cytosol. deoxyuridine kinase (ATP:Deoxyuridine) (EC 2.7.1.145, 2.7.1.21), encoded by JNBFECAK_01263.
- dUMP(2-) + (6R)-5,10-methylenetetrahydrofolate(2-) => dihydrofolate(2-) + dTMP(2-) in the cytosol. thymidylate synthase (EC 2.1.1.45), encoded by JNBFECAK_02820.
- dTMP(2-) + H2O => phosphate + thymidine in the cytosol. 5'-nucleotidase (dTMP) (EC 3.1.3.35, 3.1.3.5, 3.1.3.89), encoded by JNBFECAK_02737 or JNBFECAK_04378 or JNBFECAK_02294 or JNBFECAK_02363.
- ATP(4-) + thymidine => ADP(3-) + dTMP(2-) + hydron in the cytosol. thymidine kinase (ATP:thymidine) (EC 2.7.1.145, 2.7.1.21), encoded by JNBFECAK_01263.
- dCTP(4-) + H2O + hydron => dUTP(4-) + ammonium in the cytosol. dCTP deaminase (EC 3.5.4.13), encoded by JNBFECAK_02065.
- dUTP(4-) + H2O => dUMP(2-) + hydron + diphosphate(3-) in the cytosol. dUTP diphosphatase (EC 3.6.1.-, 3.6.1.23, 3.6.1.9), encoded by JNBFECAK_03633 or JNBFECAK_02252.
- dUMP(2-) + H2O => 2'-deoxyuridine + phosphate in the cytosol. 5'-nucleotidase (dUMP) (EC 3.1.3.5, 3.1.3.89), encoded by JNBFECAK_02737 or JNBFECAK_04378 or JNBFECAK_02294 or JNBFECAK_02363.
- cytosine + H2O + hydron => ammonium + uracil in the cytosol. Cytosine deaminase (EC 3.5.4.1), encoded by JNBFECAK_00335.
- 5-O-phosphonato-alpha-D-ribofuranosyl diphosphate(5-) + uracil => diphosphate(3-) + uridine 5'-monophosphate(2-) in the cytosol. uracil phosphoribosyltransferase (EC 2.4.2.9), encoded by JNBFECAK_02495.
- H2O + uridine 5'-monophosphate(2-) => phosphate + uridine in the cytosol. 5'-nucleotidase (UMP) (EC 3.1.3.5), encoded by JNBFECAK_02737 or JNBFECAK_04378 or JNBFECAK_00665.
- GTP(4-) + uridine => GDP(3-) + hydron + uridine 5'-monophosphate(2-) in the cytosol. uridine kinase (GTP:Uridine) (EC 2.7.1.48), encoded by JNBFECAK_02066.
- GDP(3-) + hydron + phosphonatoenolpyruvate => GTP(4-) + pyruvate in the cytosol. Pyruvate Kinase (Anaerobic, GTP forming) (EC 2.7.1.40), encoded by JNBFECAK_01860.
- GTP(4-) + H2O => guanosine + triphosphate(4-) in the cytosol. Nucleoside triphosphate tripolyhydrolase, encoded by JNBFECAK_00155.
- ATP(4-) + guanosine => ADP(3-) + guanosine 5'-monophosphate(2-) + hydron in the cytosol. guanosine kinase (EC 2.7.1.73), encoded by JNBFECAK_00472.
- 5,6-dihydrouracil + NAD(1-) <=> hydron + NADH(2-) + uracil in the cytosol. dihydrouracil dehydrogenase (NAD) (EC 1.3.1.1), encoded by JNBFECAK_02146 and JNBFECAK_02145.
- (Z)-3-aminoacrylate + H2O + hydron => 3-oxopropanoate + ammonium in the cytosol. 3-aminoacrylate hydrolase (EC 3.5.1.-), encoded by JNBFECAK_01060.
- hydron + 3-oxopropanoate + NADPH(4-) => 3-hydroxypropionate + NADP(3-) in the cytosol. malonic semialdehyde reductase (EC 1.1.1.-, 1.1.1.298), encoded by JNBFECAK_01059 or JNBFECAK_01542.
- CDP(3-) + hydron + phosphonatoenolpyruvate => CTP(4-) + pyruvate in the cytosol. Pyruvate Kinase (Anaerobic, CTP forming) (EC 2.7.1.40), encoded by JNBFECAK_01860.
- CTP(4-) + H2O => cytidine 5'-monophosphate(2-) + hydron + diphosphate(3-) in the cytosol. Nucleoside triphosphate pyrophosphorylase (ctp) (EC 3.6.1.65, 3.6.1.8, 3.6.1.9), encoded by JNBFECAK_01765 or JNBFECAK_02774.
- cytidine 5'-monophosphate(2-) + H2O => cytidine + phosphate in the cytosol. 5'-nucleotidase (CMP) (EC 3.1.3.5, 3.1.3.91), encoded by JNBFECAK_02737 or JNBFECAK_00665.
- ATP(4-) + cytidine => ADP(3-) + cytidine 5'-monophosphate(2-) + hydron in the cytosol. cytidine kinase (ATP) (EC 2.7.1.213, 2.7.1.48), encoded by JNBFECAK_02066.
- cytidine 5'-monophosphate(2-) + H2O => cytosine + D-ribofuranose 5-phosphate(2-) in the cytosol. CMP nucleosidase (EC 3.2.2.10), no gene assigned.
- 2 ATP(4-) + hydron => P(1),P(4)-bis(5'-adenosyl) tetraphosphate(4-) + diphosphate(3-) in the cytosol. Ap4A synthetase (EC 2.7.7), encoded by JNBFECAK_04129.
- P(1),P(4)-bis(5'-adenosyl) tetraphosphate(4-) + H2O => 2 ADP(3-) + 2 hydron in the cytosol. Ap4A hydrolase (EC 3.6.1.41), encoded by JNBFECAK_00046.
- hydron + phosphonatoenolpyruvate + UDP(3-) => pyruvate + UTP(4-) in the cytosol. Pyruvate Kinase (Anaerobic, UTP forming) (EC 2.7.1.40), encoded by JNBFECAK_01860.
- H2O + UTP(4-) => hydron + diphosphate(3-) + uridine 5'-monophosphate(2-) in the cytosol. Nucleoside triphosphate pyrophosphorylase (utp) (EC 3.6.1.8, 3.6.1.9), encoded by JNBFECAK_02774 or JNBFECAK_03231.
- dTDP(3-) + hydron + phosphonatoenolpyruvate => dTTP(4-) + pyruvate in the cytosol. Pyruvate Kinase (Anaerobic, dTTP forming), encoded by JNBFECAK_01860.
- dTTP(4-) + H2O => dTMP(2-) + hydron + diphosphate(3-) in the cytosol. Nucleoside triphosphate pyrophosphorylase (dttp) (EC 3.6.1.19, 3.6.1.9), encoded by JNBFECAK_02774 or JNBFECAK_02252 or JNBFECAK_03231.
- hydron + NADH(2-) + dioxygen + uracil => NAD(1-) + ureidoperacrylic acid in the cytosol. pyrimidine oxygenase, encoded by JNBFECAK_01058 and JNBFECAK_01063.
- H2O + NAD(1-) + 7H-xanthine => hydron + NADH(2-) + 7H-purine-2,6,8-triol in the cytosol. xanthine dehydrogenase (EC 1.17.1.4), encoded by JNBFECAK_02860 and JNBFECAK_02861 and JNBFECAK_02862.
- dATP(4-) + H2O + hydron => dITP(4-) + ammonium in the cytosol. dATP amine hydrolysis (spontaneous), spontaneous (no gene).
- dITP(4-) + H2O => 2'-deoxyinosine 5'-phosphate(2-) + hydron + diphosphate(3-) in the cytosol. Nucleoside triphosphate pyrophosphorylase (ditp) (EC 3.6.1.-, 3.6.1.66), encoded by JNBFECAK_02944.
- 2'-deoxyinosine 5'-phosphate(2-) + H2O => 2'-deoxyinosine + phosphate in the cytosol. 5'-nucleotidase (dIMP), encoded by JNBFECAK_02737 or JNBFECAK_02294 or JNBFECAK_03383 or JNBFECAK_02363.
- ATP(4-) + H2O + hydron => ITP(4-) + ammonium in the cytosol. ATP amine hydrolysis (spontaneous) (EC 3.5.4.17, 3.5.4.18), spontaneous (no gene).
- H2O + ITP(4-) => hydron + IDP(3-) + phosphate in the cytosol. nucleoside-triphosphatase (ITP) (EC 3.6.1, 3.6.1.5), encoded by JNBFECAK_04163 or JNBFECAK_04400.
- GTP(4-) + H2O + hydron => ammonium + XTP(4-) in the cytosol. GTP amine hydrolysis (spontaneous), spontaneous (no gene).
- H2O + XTP(4-) => hydron + phosphate + XDP(3-) in the cytosol. nucleoside-triphosphatase (XTP) (EC 3.6.1), encoded by JNBFECAK_04400.
- carbamate + 2 hydron => CO2 + ammonium in the cytosol. carbamate deaminase (EC 3.5.1.110, 4.2.1.104), spontaneous (no gene).
- dITP(4-) + H2O => 2'-deoxyinosine 5'-diphosphate(3-) + hydron + phosphate in the cytosol. nucleoside-triphosphatase (dITP), encoded by JNBFECAK_04400.
- NADH(2-) + (Z)-3-aminoperacrylic acid => (Z)-3-aminoacrylate + H2O + NAD(1-) in the cytosol. peroxyaminoacrylate reductase, encoded by JNBFECAK_01061.
- H2O + ureidoperacrylic acid => carbamate + hydron + (Z)-3-aminoperacrylic acid in the cytosol. peroxyureidoacrylate hydrolase (EC 3.5.1.110), encoded by JNBFECAK_01062.
- CTP(4-) + H2O => CDP(3-) + hydron + phosphate in the cytosol. nucleoside-triphosphatase (CTP) (EC 3.6.1.15, 3.6.1.5), encoded by JNBFECAK_04163.
- CDP(3-) + H2O => cytidine 5'-monophosphate(2-) + hydron + phosphate in the cytosol. nucleoside-diphosphatase (CDP) (EC 3.6.1.5, 3.6.1.6), encoded by JNBFECAK_03607.
- GTP(4-) + H2O => GDP(3-) + hydron + phosphate in the cytosol. nucleoside-triphosphatase (GTP) (EC 3.6.1.15, 3.6.1.5, 3.6.5.1), encoded by JNBFECAK_04163 or JNBFECAK_04355 or JNBFECAK_02718 or JNBFECAK_02911 or JNBFECAK_02173 or JNBFECAK_03581 or JNBFECAK_04175.
- 2 GTP(4-) => c-di-GMP(2-) + 2 diphosphate(3-) in the cytosol. diguanylate cyclase, encoded by JNBFECAK_01371 or JNBFECAK_01799 or JNBFECAK_01538 or JNBFECAK_01076 or JNBFECAK_01492 or (JNBFECAK_02067 and JNBFECAK_00383 and JNBFECAK_01956).
- phosphate + xanthosine <=> alpha-D-ribose 1-phosphate(2-) + 7H-xanthine in the cytosol. purine-nucleoside phosphorylase (Xanthosine) (EC 2.4.2.-, 2.4.2.1), encoded by JNBFECAK_02410.
- 5-O-phosphonato-alpha-D-ribofuranosyl diphosphate(5-) + 7H-xanthine => diphosphate(3-) + 5'-xanthylate(2-) in the cytosol. xanthine phosphoribosyltransferase (EC 2.4.2.22, 2.4.2.8), encoded by JNBFECAK_00235.
- H2O + 5'-xanthylate(2-) => phosphate + xanthosine in the cytosol. 5'-nucleotidase (XMP) (EC 3.1.3.5), encoded by JNBFECAK_02737.
- H2O + xanthosine => D-ribofuranose + 7H-xanthine in the cytosol. Xanthosine hydrolase (EC 3.2.2.1), encoded by JNBFECAK_00027.
- H2O + inosine => hypoxanthine + D-ribofuranose in the cytosol. Inosine hydrolase (EC 3.2.2.1, 3.2.2.2, 3.2.2.8), encoded by JNBFECAK_00027.
- dCTP(4-) + H2O => 2'-deoxycytosine 5'-monophosphate(2-) + hydron + diphosphate(3-) in the cytosol. Nucleoside triphosphate pyrophosphorylase (dctp) (EC 3.6.1.12, 3.6.1.65, 3.6.1.9), encoded by JNBFECAK_02252 or JNBFECAK_02774 or JNBFECAK_01765.
- 2'-deoxycytosine 5'-monophosphate(2-) + H2O => 2'-deoxycytidine + phosphate in the cytosol. 5'-nucleotidase (dCMP) (EC 3.1.3.5, 3.1.3.89), encoded by JNBFECAK_02737 or JNBFECAK_02294 or JNBFECAK_02363.
- H2O + UDP(3-) => hydron + phosphate + uridine 5'-monophosphate(2-) in the cytosol. nucleoside-diphosphatase (UDP) (EC 3.1.3.2, 3.6.1.5, 3.6.1.6), encoded by JNBFECAK_03607.
- dATP(4-) + H2O => 2'-deoxyadenosine 5'-monophosphate(2-) + hydron + diphosphate(3-) in the cytosol. Nucleoside triphosphate pyrophosphorylase (datp) (EC 3.6.1.19, 3.6.1.9), encoded by JNBFECAK_01871 or JNBFECAK_02774.
- 2'-deoxyadenosine 5'-monophosphate(2-) + H2O => 2'-deoxyadenosine + phosphate in the cytosol. 5'-nucleotidase (dAMP) (EC 3.1.3.5, 3.1.3.89), encoded by JNBFECAK_02737 or JNBFECAK_02294 or JNBFECAK_02363.
- dGTP(4-) + H2O => 2'-deoxyguanosine 5'-monophosphate(2-) + hydron + diphosphate(3-) in the cytosol. Nucleoside triphosphate pyrophosphorylase (dgtp) (EC 3.6.1.-, 3.6.1.19, 3.6.1.9), encoded by JNBFECAK_00096 or JNBFECAK_02774.
- 2'-deoxyguanosine 5'-monophosphate(2-) + H2O => 2'-deoxyguanosine + phosphate in the cytosol. 5'-nucleotidase (dGMP) (EC 3.1.3.5, 3.1.3.89), encoded by JNBFECAK_02737 or JNBFECAK_02294 or JNBFECAK_03383 or JNBFECAK_02363.
- dGTP(4-) + H2O => 2'-deoxyguanosine + triphosphate(4-) in the cytosol. Nucleoside triphosphate tripolyhydrolase (EC 3.1.5.1), encoded by JNBFECAK_00155.
- ATP(4-) + H2O => adenosine 5'-monophosphate(2-) + hydron + diphosphate(3-) in the cytosol. Nucleoside triphosphate pyrophosphorylase (atp) (EC 3.6.1.8, 3.6.1.9), encoded by JNBFECAK_02774 or JNBFECAK_00955.
- ATP(4-) => 3',5'-cyclic AMP(1-) + diphosphate(3-) in the cytosol. adenylate cyclase (EC 4.6.1.1), encoded by JNBFECAK_03799.
- 3',5'-cyclic AMP(1-) + H2O => adenosine 5'-monophosphate(2-) + hydron in the cytosol. 3',5'-cyclic-nucleotide phosphodiesterase (EC 3.1.4.17, 3.1.4.53), encoded by JNBFECAK_01491 or JNBFECAK_03019.
- P(1),P(4)-bis(5'-guanosyl) tetraphosphate(4-) + H2O => 2 GDP(3-) + 2 hydron in the cytosol. Gp4G hydrolase, encoded by JNBFECAK_00046.
- GTP(4-) + H2O => GDP(3-) + hydron + phosphate in the periplasm. nucleoside-triphosphatase (GTP) (periplasm) (EC 3.6.1.15, 3.6.1.5, 3.6.5.1), encoded by JNBFECAK_01031.
- 2'-deoxyguanosine 5'-monophosphate(2-) + H2O => 2'-deoxyguanosine + phosphate in the periplasm. 5'-nucleotidase (dGMP) (EC 3.1.3.5, 3.1.3.89), encoded by JNBFECAK_04052 or JNBFECAK_00475.
- 2',3'-cyclic UMP(1-) + H2O => 3'-UMP(2-) + hydron in the periplasm. 2',3'-cyclic-nucleotide phosphodiesterase (UMP) (periplasm) (EC 3.1.4.16), encoded by JNBFECAK_04215.
- 3'-UMP(2-) + H2O => phosphate + uridine in the periplasm. 3'-nucleotidase (UMP) (periplasm) (EC 3.1.3.6), encoded by JNBFECAK_04215 or JNBFECAK_00381.
- 2',3'-cyclic CMP(1-) + H2O => 3'-CMP(2-) + hydron in the periplasm. 2',3'-cyclic-nucleotide phosphodiesterase (CMP) (periplasm) (EC 3.1.4.16), encoded by JNBFECAK_04215.
- 3'-CMP(2-) + H2O => cytidine + phosphate in the periplasm. 3'-nucleotidase (CMP) (periplasm) (EC 3.1.3.6), encoded by JNBFECAK_04215 or JNBFECAK_00381 or JNBFECAK_00381.
- 2',3'-cyclic GMP(1-) + H2O => guanosine 3'-monophosphate(2-) + hydron in the periplasm. 2',3'-cyclic-nucleotide phosphodiesterase (GMP) (periplasm) (EC 3.1.4.16), encoded by JNBFECAK_04215.
- guanosine 3'-monophosphate(2-) + H2O => guanosine + phosphate in the periplasm. 3'-nucleotidase (GMP) (periplasm) (EC 3.1.3.6), encoded by JNBFECAK_04215 or JNBFECAK_00381.
- H2O + 5'-xanthylate(2-) => phosphate + xanthosine in the periplasm. 5'-nucleotidase (XMP) (EC 3.1.3.5), encoded by JNBFECAK_04052 or JNBFECAK_00475.
- dUMP(2-) + H2O => 2'-deoxyuridine + phosphate in the periplasm. 5'-nucleotidase (dUMP) (EC 3.1.3.5, 3.1.3.89), encoded by JNBFECAK_00475 or JNBFECAK_04052.
- H2O + uridine 5'-monophosphate(2-) => phosphate + uridine in the periplasm. 5'-nucleotidase (UMP) (EC 3.1.3.5), encoded by JNBFECAK_04052 or JNBFECAK_00475 or JNBFECAK_00381.
- 2'-deoxycytosine 5'-monophosphate(2-) + H2O => 2'-deoxycytidine + phosphate in the periplasm. 5'-nucleotidase (dCMP) (EC 3.1.3.5, 3.1.3.89), encoded by JNBFECAK_00475 or JNBFECAK_04052.
- cytidine 5'-monophosphate(2-) + H2O => cytidine + phosphate in the periplasm. 5'-nucleotidase (CMP) (EC 3.1.3.5, 3.1.3.91), encoded by JNBFECAK_00475 or JNBFECAK_04052 or JNBFECAK_00381.
- dTMP(2-) + H2O => phosphate + thymidine in the periplasm. 5'-nucleotidase (dTMP) (EC 3.1.3.35, 3.1.3.5, 3.1.3.89), encoded by JNBFECAK_04052 or JNBFECAK_00475.
- 2'-deoxyadenosine 5'-monophosphate(2-) + H2O => 2'-deoxyadenosine + phosphate in the periplasm. 5'-nucleotidase (dAMP) (EC 3.1.3.5, 3.1.3.89), encoded by JNBFECAK_00475 or JNBFECAK_04052.
- adenosine 5'-monophosphate(2-) + H2O => adenosine + phosphate in the periplasm. 5'-nucleotidase (AMP) (EC 3.1.3.5), encoded by JNBFECAK_00475 or JNBFECAK_04052 or JNBFECAK_00381.
- guanosine 5'-monophosphate(2-) + H2O => guanosine + phosphate in the periplasm. 5'-nucleotidase (GMP) (EC 3.1.3.5), encoded by JNBFECAK_00475 or JNBFECAK_04052 or JNBFECAK_00381.
- 2'-deoxyinosine 5'-phosphate(2-) + H2O => 2'-deoxyinosine + phosphate in the periplasm. 5'-nucleotidase (dIMP) (periplasm), encoded by JNBFECAK_00475 or JNBFECAK_04052.
- 2',3'-cyclic AMP(1-) + H2O => 3'-AMP(2-) + hydron in the periplasm. 2',3'-cyclic-nucleotide phosphodiesterase (AMP) (periplasm) (EC 3.1.4.16), encoded by JNBFECAK_04215.
- 3'-AMP(2-) + H2O => adenosine + phosphate in the periplasm. 3'-nucleotidase (AMP) (periplasm) (EC 3.1.3.6), encoded by JNBFECAK_04215 or JNBFECAK_00381.
- H2O + IMP(2-) => inosine + phosphate in the periplasm. 5'-nucleotidase (IMP) (EC 3.1.3.5, 3.1.3.99), encoded by JNBFECAK_00475 or JNBFECAK_04052.
- 3',5'-cyclic GMP(1-) + H2O => guanosine 5'-monophosphate(2-) + hydron in the cytosol. 3',5'-cyclic-nucleotide phosphodiesterase (EC 3.1.4.17, 3.1.4.35), encoded by JNBFECAK_01491.
- pGpG(3-) + H2O => 2 guanosine 5'-monophosphate(2-) + hydron in the cytosol. linear diguanylate phosphodiesterase, encoded by JNBFECAK_01315.